Lysine degradation in Rickettsia prowazekii str. GvV257
Subsystem of Path2Models BMID000000141746, a genome-scale metabolic model of Rickettsia prowazekii str. GvV257. It holds 5 reactions and 4 genes.
The model assigns no subsystems; reactions are grouped by the KEGG pathway of their KEGG reaction, so a group may be only a fragment of its pathway. Arrows are two-way because the pipeline did not curate directions.

1. (S)-3-Hydroxybutanoyl-CoA:NAD+ oxidoreductase (MNXR2899_i), EC 1.1.1.157, 1.1.1.211, 1.1.1.35
   H(+) + NADH(2-) + acetoacetyl-CoA(4-) ⇌ (S)-3-hydroxybutanoyl-CoA(4-) + NAD(+)  (intracellular)
   Genes: MA5_04045

2. (S)-3-Hydroxybutanoyl-CoA hydro-lyase (MNXR1863_i), EC 4.2.1.-, 4.2.1.116, 4.2.1.17, 4.2.1.55
   H2O + crotonoyl-CoA(4-) ⇌ (S)-3-hydroxybutanoyl-CoA(4-)  (intracellular)
   Genes: MA5_04045

3. Acetyl-CoA:acetyl-CoA C-acetyltransferase (MNXR341_i), EC 2.3.1.16, 2.3.1.9
   CoA + acetoacetyl-CoA(4-) ⇌ 2 acetyl-CoA(4-)  (intracellular)
   Genes: MA5_00645

4. 2-Oxoadipate:lipoamde 2-oxidoreductase(decarboxylating and acceptor-succinylating) (MNXR48472_i), EC 1.2.4.2
   2 H(+) + 2-oxoadipate(2-) + Enzyme N6-(lipoyl)lysine ⇌ CO(2) + [Dihydrolipoyllysine-residue succinyltransferase] S-glutaryldihydrolipoyllysine  (intracellular)
   Genes: MA5_02235

5. Glutaryl-CoA:dihydrolipoamide S-succinyltransferase (MNXR15077_i), EC 2.3.1.61
   dihydrolipoylprotein + glutaryl-CoA(5-) ⇌ CoA + [Dihydrolipoyllysine-residue succinyltransferase] S-glutaryldihydrolipoyllysine  (intracellular)
   Genes: MA5_02230

Genes: MA5_04045, MA5_00645, MA5_02235, MA5_02230